Chlorocyclohexane and chlorobenzene degradation in Ochrobactrum anthropi (strain ATCC 49188 / DSM 6882 / NCTC 12168)
Subsystem of Path2Models BMID000000140709, a genome-scale metabolic model of Ochrobactrum anthropi (strain ATCC 49188 / DSM 6882 / NCTC 12168). It holds 11 reactions and 6 genes.
The model assigns no subsystems; reactions are grouped by the KEGG pathway of their KEGG reaction, so a group may be only a fragment of its pathway. Arrows are two-way because the pipeline did not curate directions.

- H2O + trans-dienelactone <-> H(+) + maleylacetate in the intracellular. 4-carboxymethylenebut-2-en-4-olide lactonohydrolase (EC 3.1.1.45), encoded by Oant_3327 or MetaCyc_GJIT_3387_MONOMER.
- H2O + 4-carboxylatomethylenebut-2-en-4-olide <-> H(+) + maleylacetate in the intracellular. 4-Carboxymethylenebut-2-en-4-olide lactonohydrolase (EC 3.1.1.45), encoded by Oant_3327 or MetaCyc_GJIT_3387_MONOMER.
- H(+) + glycolate + Cl(-) <-> chloroacetate + H2O in the intracellular. Chloroacetic acid halidohydrolase (EC 3.8.1.10, 3.8.1.2, 3.8.1.3, 3.8.1.9), encoded by Oant_3595 or Oant_2700 or MetaCyc_GJIT_2750_MONOMER.
- H2O + 2,5-dichloro-trans-dienelactone <-> H(+) + 2,5-dichloro-4-oxohex-2-enedioate(2-) in the intracellular. 4-carboxymethylenebut-2-en-4-olide lactonohydrolase (EC 3.1.1.45), encoded by Oant_3327.
- H2O + cis-2-chloro-4-carboxylatomethylenebut-2-en-1,4-olide <-> H(+) + 2-chloromaleylacetate in the intracellular. R05511 (EC 3.1.1.45), encoded by Oant_3327.
- H2O + protoanemonin <-> H(+) + cis-Acetylacrylate in the intracellular. Protoanemonin lactonohydrolase (EC 3.1.1.45), encoded by Oant_3327.
- H2O + 2,3,5-Trichlorodienelactone <-> H(+) + 2,3,5-trichloromaleylacetic acid in the intracellular. 2,3,5-trichlorodienelactone lactonohydrolase (EC 3.1.1.45), encoded by Oant_3327.
- H(+) + 3-chloro-cis,cis-muconate(2-) <-> (2-chloro-5-oxo-2,5-dihydro-2-furyl)acetate in the intracellular. 2-Chloro-2,5-dihydro-5-oxofuran-2-acetate lyase (decyclizing) (EC 5.5.1.7), no gene assigned.
- 2 H(+) + 3-chloro-cis,cis-muconate(2-) <-> 4-chlorocatechol + dioxygen in the intracellular. R04258 (EC 1.13.11.1), no gene assigned.
- H(+) + NADH(2-) + benzene + dioxygen <-> cis-1,2-dihydrobenzene-1,2-diol + NAD(+) in the intracellular. benzene,NADH:oxygene 1,2-oxidoreductase (EC 1.14.12.3), encoded by Oant_3868.
- H2O + Cl(-) + 5-chlorohydroxyquinol + 2 NAD(+) <-> H(+) + 2 NADH(2-) + 2,5-dichloro-p-quinol + dioxygen in the intracellular. R05446 (EC 1.14.13.-), encoded by Oant_3868.